AGORA2 Yersinia pseudotuberculosis B 6863: Squalene and cholesterol synthesis
Organism: Yersinia pseudotuberculosis B 6863
4 reactions and 6 genes.

1. Diphosphomevalonate Decarboxylase, Cytosol (DPMVDc)
   (R)-5-Diphosphomevalonate + ATP -> ADP + CO2 + Isopentenyl diphosphate + phosphate  (cytosol)
   Genes: WP_038824780.1

2. (2E,6E)-farnesyl-diphosphate diphosphate-lyase(alpha-farnesene-forming) (FDPDPL)
   Farnesyl diphosphate <-> alpha-Farnesene + Diphosphate  (cytosol)
   Genes: aroC or QZ04_RS06350

3. Hydroxymethylglutaryl CoA synthase (HMGCOAS), EC 2.3.3.10
   CoA + H+ + Hydroxymethylglutaryl-CoA <-> Acetoacetyl-CoA + Acetyl-CoA + H2O  (cytosol)
   Genes: EL213_RS12605 or QZ04_RS12460

4. Mevalonate Kinase (ATP) Cytosol (MEVK1c)
   ATP + (R)-mevalonate -> (R)-5-phosphonatomevalonate(3-) + ADP + H+  (cytosol)
   Genes: WP_038824482.1